# De Novo Triacylglycerol Biosynthesis TG(20:3(8Z,11Z,14Z)/22:5(4Z,7Z,10Z,13Z,16Z)/18:3(9Z,12Z,15Z)) (SMP0035208, PW036110)

Organism: Homo sapiens
Category: Metabolic

## Description
A triglyceride (TG, triacylglycerol, TAG, or triacylglyceride) is an ester derived from glycerol and three fatty acids. Triglycerides are the main constituents of body fat in humans and other animals, as well as vegetable fat. They are also present in the blood to enable the bidirectional transference of adipose fat and blood glucose from the liver, and are a major component of human skin oils. (Wikipedia) De novo biosynthesis of triglycerides is also known as the phosphatidic acid pathway, and it is mainly associated with the liver and adipose tissue. All membrane-localized enzymes are coloured dark green in the image. First, dihydroxyacetone phosphate (or glycerone phosphate) from glycolysis is used by the cytosolic enzyme glycerol-3-phosphate dehydrogenase [NAD(+)] to synthesize sn-glycerol 3-phosphate. Second, the mitochondrial outer membrane enzyme glycerol-3-phosphate acyltransferase esterifies an acyl-group to the sn-1 position of sn-glycerol 3-phosphate to form 1-acyl-sn-glycerol 3-phosphate (lysophosphatidic acid or LPA). The next three steps are localized to the endoplasmic reticulum membrane. The enzyme 1-acyl-sn-glycerol-3-phosphate acyltransferase converts LPA into phosphatidic acid (1,2-diacyl-sn-glycerol 3-phosphate) by esterifying an acyl-group to the sn-2 position of the glycerol backbone. Next, magnesium-dependent phosphatidate phosphatase catalyzes the conversion of phosphatidic acid into diacylglycerol. Last, the enzyme diacylglycerol O-acyltransferase synthesizes triacylglycerol from diacylglycerol and a fatty acyl-CoA.

## Proteins
Glycerol-3-phosphate acyltransferase 1, mitochondrial (GPAM, Q9HCL2); Glycerol-3-phosphate dehydrogenase [NAD(+)], cytoplasmic (GPD1, P21695); 1-acyl-sn-glycerol-3-phosphate acyltransferase alpha (AGPAT1, Q99943); Diacylglycerol O-acyltransferase 1 (DGAT1, O75907); Phosphatidate phosphatase LPIN1 (LPIN1, Q14693)

## Metabolites
Coenzyme A; DG(20:3(8Z,11Z,14Z)/22:5(4Z,7Z,10Z,13Z,16Z)/0:0); Dihomo-gamma-Linolenoyl-CoA; Dihydroxyacetone phosphate; Glycerol 3-phosphate; Hydrogen Ion; LPA(20:3(8Z,11Z,14Z)/0:0); NAD; NADH; Osbondoyl-CoA; PA(20:3(8Z,11Z,14Z)/22:5(4Z,7Z,10Z,13Z,16Z)); Phosphate; TG(20:3(8Z,11Z,14Z)/22:5(4Z,7Z,10Z,13Z,16Z)/18:3(9Z,12Z,15Z)); Water; alpha-Linolenoyl-CoA

## Reactions
1. NADH + Dihydroxyacetone phosphate + Hydrogen Ion => NAD + Glycerol 3-phosphate; catalysed by Glycerol-3-phosphate dehydrogenase [NAD(+)], cytoplasmic (GPD1)
2. Dihomo-gamma-Linolenoyl-CoA + Glycerol 3-phosphate => Coenzyme A + LPA(20:3(8Z,11Z,14Z)/0:0); catalysed by Glycerol-3-phosphate acyltransferase 1, mitochondrial (GPAM)
3. Osbondoyl-CoA + LPA(20:3(8Z,11Z,14Z)/0:0) => Coenzyme A + PA(20:3(8Z,11Z,14Z)/22:5(4Z,7Z,10Z,13Z,16Z)); catalysed by 1-acyl-sn-glycerol-3-phosphate acyltransferase alpha (AGPAT1)
4. Water + PA(20:3(8Z,11Z,14Z)/22:5(4Z,7Z,10Z,13Z,16Z)) => Phosphate + DG(20:3(8Z,11Z,14Z)/22:5(4Z,7Z,10Z,13Z,16Z)/0:0); catalysed by Phosphatidate phosphatase LPIN1 (LPIN1)
5. alpha-Linolenoyl-CoA + DG(20:3(8Z,11Z,14Z)/22:5(4Z,7Z,10Z,13Z,16Z)/0:0) => Coenzyme A + TG(20:3(8Z,11Z,14Z)/22:5(4Z,7Z,10Z,13Z,16Z)/18:3(9Z,12Z,15Z)); catalysed by Diacylglycerol O-acyltransferase 1 (DGAT1)

## Linked pathways
Glycolysis via Dihydroxyacetone phosphate

## References
PMID 18238778, PMID 21873652, PMID 16214399, PMID 8944226, PMID 24549054, PMID 7772607, PMID 14702039, PMID 17974005